Alanine, aspartate and glutamate metabolism in Salmonella gallinarum (strain 287/91 / NCTC 13346)
Subsystem of Path2Models BMID000000140670, a genome-scale metabolic model of Salmonella gallinarum (strain 287/91 / NCTC 13346). It holds 32 reactions and 57 genes.
The model assigns no subsystems; reactions are grouped by the KEGG pathway of their KEGG reaction, so a group may be only a fragment of its pathway. Arrows are two-way because the pipeline did not curate directions.

1. 5-phosphoribosylamine:diphosphate phospho-alpha-D-ribosyltransferase (glutamate-amidating), EC 2.4.2.14
   H2O + L-glutamine zwitterion + 5-phosphoribosyl diphosphate ⇌ diphosphate(3-) + 5-phosphonato-D-ribosylaminium(1-) + L-glutamate  (intracellular)
   Genes: SG2392 or MetaCyc_GH9O_607_MONOMER

2. hydrogen-carbonate:L-glutamine amido-ligase (ADP-forming, carbamate-phosphorylating), EC 6.3.5.5
   H2O + 2 ATP + L-glutamine zwitterion + bicarbonate ⇌ 2 H(+) + carbamoyl phosphate(2-) + 2 ADP + L-glutamate + phosphate  (intracellular)
   Genes: SG0069 or SG0070 or MetaCyc_GH9O_81_MONOMER or MetaCyc_GH9O_82_MONOMER

3. carbamoyl-phosphate:L-aspartate carbamoyltransferase, EC 2.1.3.2
   H(+) + N-carbamoyl-L-aspartate(2-) + phosphate ⇌ carbamoyl phosphate(2-) + L-aspartate(1-)  (intracellular)
   Genes: SG4285 or SG4286 or MetaCyc_GH9O_5602_MONOMER or MetaCyc_GH9O_5603_MONOMER

4. IMP:L-aspartate ligase (GDP-forming), EC 6.3.4.4
   H(+) + IMP(2-) + L-aspartate(1-) + GTP ⇌ 2 H(+) + GDP(2-) + N(6)-(1,2-dicarboxylatoethyl)-AMP(4-) + phosphate  (intracellular)
   Genes: SG4206 or MetaCyc_GH9O_5488_MONOMER

5. N6-(1,2-dicarboxyethyl)AMP AMP-lyase (fumarate-forming), EC 4.3.2.2
   AMP + fumarate(2-) ⇌ N(6)-(1,2-dicarboxylatoethyl)-AMP(4-)  (intracellular)
   Genes: SG1889 or MetaCyc_GH9O_2279_MONOMER

6. L-aspartate:L-glutamine amido-ligase (AMP-forming), EC 6.3.5.4
   H2O + ATP + L-glutamine zwitterion + L-aspartate(1-) ⇌ H(+) + diphosphate(3-) + AMP + L-asparagine zwitterion + L-glutamate  (intracellular)
   Genes: SG0677 or SG1822 or SG3000 or SG3839 or SG3220 or SG3221 or MetaCyc_GH9O_2859_MONOMER or MetaCyc_GH9O_4811_MONOMER

7. L-Asparagine amidohydrolase, EC 3.5.1.1, 3.5.1.38, 3.5.5.4
   NH4(+) + L-aspartate(1-) ⇌ L-asparagine zwitterion + H2O  (intracellular)
   Genes: SG1822 or SG3000 or SG3839 or SG0677 or MetaCyc_GH9O_2047_MONOMER or MetaCyc_GH9O_2647_MONOMER or MetaCyc_GH9O_3861_MONOMER

8. L-aspartate:ammonia ligase (AMP-forming), EC 6.3.1.1, 6.3.5.4
   H(+) + diphosphate(3-) + AMP + L-asparagine zwitterion ⇌ NH4(+) + ATP + L-aspartate(1-)  (intracellular)
   Genes: SG0677 or SG1822 or SG3000 or SG3839 or MetaCyc_GH9O_2859_MONOMER or MetaCyc_GH9O_4811_MONOMER

9. aspartate racemase, EC 5.1.1.13
   D-aspartate(1-) ⇌ L-aspartate(1-)  (intracellular)
   Genes: SG4340

10. L-Aspartic acid:oxygen oxidoreductase (deaminating), EC 1.4.3.15, 1.4.3.16, 1.4.3.2
   H2O + dioxygen + L-aspartate(1-) ⇌ NH4(+) + hydrogen peroxide + oxaloacetate  (intracellular)
   Genes: SG2625

11. L-Aspartate ammonia-lyase, EC 3.5.1.38, 4.3.1.1
   NH4(+) + fumarate(2-) ⇌ L-aspartate(1-)  (intracellular)
   Genes: SG4168 or MetaCyc_GH9O_5444_MONOMER

12. L-Aspartate:2-oxoglutarate aminotransferase, EC 2.6.1.1
   oxaloacetate + L-glutamate ⇌ 2-oxoglutarate + L-aspartate(1-)  (intracellular)
   Genes: SG0940 or SG2360 or MetaCyc_GH9O_5222_MONOMER

13. L-Alanine:2-oxoglutarate aminotransferase, EC 2.6.1.2
   pyruvate + L-glutamate ⇌ 2-oxoglutarate + L-alanine zwitterion  (intracellular)
   Genes: SG2360 or SG0940

14. L-Glutamate:NADP+ oxidoreductase (transaminating), EC 1.4.1.13
   H(+) + 2-oxoglutarate + L-glutamine zwitterion + NADPH ⇌ NADP(+) + 2 L-glutamate  (intracellular)
   Genes: SG3220 or SG3221 or SG0940 or SG1321 or SG0677 or MetaCyc_GH9O_4143_MONOMER or MetaCyc_GH9O_4144_MONOMER

15. L-glutamate:NAD+ oxidoreductase (transaminating), EC 1.4.1.14
   H(+) + NADH(2-) + 2-oxoglutarate + L-glutamine zwitterion ⇌ NAD(+) + 2 L-glutamate  (intracellular)
   Genes: SG3220 or SG3221 or SG0940 or SG1321 or SG0677 or MetaCyc_GH9O_4143_MONOMER or MetaCyc_GH9O_4144_MONOMER

16. L-glutamate:NAD+ oxidoreductase (deaminating), EC 1.4.1.2, 1.4.1.3, 1.4.1.4
   H2O + NAD(+) + L-glutamate ⇌ H(+) + NADH(2-) + NH4(+) + 2-oxoglutarate  (intracellular)
   Genes: SG1321 or SG0940 or SG3220 or SG3221 or MetaCyc_GH9O_2041_MONOMER

17. L-Glutamate:NADP+ oxidoreductase (deaminating), EC 1.4.1.13, 1.4.1.2, 1.4.1.3, 1.4.1.4
   H2O + NADP(+) + L-glutamate ⇌ H(+) + NH4(+) + 2-oxoglutarate + NADPH  (intracellular)
   Genes: SG1321 or SG0940 or SG3220 or SG3221 or MetaCyc_GH9O_2041_MONOMER or MetaCyc_GH9O_4143_MONOMER or MetaCyc_GH9O_4144_MONOMER

18. 4-aminobutanoate:2-oxoglutarate aminotransferase, EC 2.6.1.19
   4-oxobutanoate + L-glutamate ⇌ 4-aminobutanoate + 2-oxoglutarate  (intracellular)
   Genes: SG2698 or MetaCyc_GH9O_3460_MONOMER

19. 4-aminobutyrate transaminase (pyruvate dependent), EC 2.6.1.-, 2.6.1.96
   4-oxobutanoate + L-alanine zwitterion ⇌ 4-aminobutanoate + pyruvate  (intracellular)
   Genes: SG2698

20. L-Alanine:glyoxylate aminotransferase, EC 2.6.1.44
   pyruvate + glycine ⇌ L-alanine zwitterion + glyoxylate  (intracellular)
   Genes: SG2360

21. L-Alanine:NAD+ oxidoreductase (deaminating), EC 1.4.1.1
   H2O + L-alanine zwitterion + NAD(+) ⇌ H(+) + NADH(2-) + NH4(+) + pyruvate  (intracellular)
   Genes: SG2360

22. Succinate-semialdehyde:NAD+ oxidoreductase, EC 1.2.1.16, 1.2.1.24
   2 H(+) + NADH(2-) + succinate(2-) ⇌ 4-oxobutanoate + H2O + NAD(+)  (intracellular)
   Genes: SG2697

23. (S)-1-pyrroline-5-carboxylate:NAD+ oxidoreductase, EC 1.5.1.-, 1.5.1.12
   2 H2O + (S)-1-pyrroline-5-carboxylate + NAD(+) ⇌ H(+) + NADH(2-) + L-glutamate  (intracellular)
   Genes: SG1012

24. L-Glutamate:ammonia ligase (ADP-forming), EC 6.3.1.2
   H(+) + L-glutamine zwitterion + ADP + phosphate ⇌ NH4(+) + ATP + L-glutamate  (intracellular)
   Genes: SG3417 or SG1594 or MetaCyc_GH9O_4960_MONOMER

25. L-Glutamine amidohydrolase, EC 1.4.1.13, 1.4.7.1, 3.5.1.2, 3.5.1.38, 4.3.3.6, 6.3.5.4, 6.3.5.5
   H2O + L-glutamine zwitterion ⇌ NH4(+) + L-glutamate  (intracellular)
   Genes: SG1594 or SG3417 or MetaCyc_GH9O_81_MONOMER or MetaCyc_GH9O_82_MONOMER or MetaCyc_GH9O_1776_MONOMER or MetaCyc_GH9O_2859_MONOMER or MetaCyc_GH9O_4143_MONOMER or MetaCyc_GH9O_4144_MONOMER or MetaCyc_GH9O_4811_MONOMER

26. (S)-1-pyrroline-5-carboxylate:NADP+ oxidoreductase, EC 1.5.1.12
   2 H2O + (S)-1-pyrroline-5-carboxylate + NADP(+) ⇌ H(+) + NADPH + L-glutamate  (intracellular)
   Genes: SG1012 or MetaCyc_GH9O_2420_MONOMER

27. L-glutamine:D-fructose-6-phosphate isomerase (deaminating), EC 2.6.1.16
   L-glutamine zwitterion + beta-D-fructofuranose 6-phosphate(2-) ⇌ 2-ammonio-2-deoxy-D-glucopyranose 6-phosphate(1-) + L-glutamate  (intracellular)
   Genes: SG3572 or SG0681 or SG1900 or MetaCyc_GH9O_4792_MONOMER

28. Carbon-dioxide:ammonia ligase (ADP-forming,carbamate-phosphorylating), EC 6.3.4.16
   3 H(+) + carbamoyl phosphate(2-) + 2 ADP + phosphate ⇌ CO(2) + NH4(+) + H2O + 2 ATP  (intracellular)
   Genes: SG0544 or SG4291 or MetaCyc_GH9O_81_MONOMER or MetaCyc_GH9O_82_MONOMER

29. Succinate-semialdehyde:NADP+ oxidoreductase, EC 1.2.1.16, 1.2.1.79
   2 H(+) + succinate(2-) + NADPH ⇌ 4-oxobutanoate + H2O + NADP(+)  (intracellular)
   Genes: SG2697 or MetaCyc_GH9O_1777_MONOMER or MetaCyc_GH9O_3459_MONOMER

30. L-alanine:oxaloacetate aminotransferase, EC 2.6.1.12
   pyruvate + L-aspartate(1-) ⇌ L-alanine zwitterion + oxaloacetate  (intracellular)
   Genes: SG2360

31. L-Citrulline:L-aspartate ligase (AMP-forming), EC 6.3.4.5
   H(+) + diphosphate(3-) + AMP + (N(omega)-L-arginino)succinate(1-) ⇌ L-citrulline zwitterion + ATP + L-aspartate(1-)  (intracellular)
   Genes: SG3180 or MetaCyc_GH9O_4092_MONOMER

32. 2-(Nomega-L-arginino)succinate arginine-lyase (fumarate-forming), EC 4.3.2.1
   L-argininium(1+) + fumarate(2-) ⇌ (N(omega)-L-arginino)succinate(1-)  (intracellular)
   Genes: SG3292 or MetaCyc_GH9O_5098_MONOMER